Transport, extracellular in Streptococcus agalactiae CCUG 24810 (part 3 of 3)
Subsystem of AGORA2 Streptococcus agalactiae CCUG 24810, a genome-scale metabolic model of Streptococcus agalactiae CCUG 24810, version 2.01. It holds 470 reactions and 128 genes.

- Ammonium [extracellular space] <=> Ammonium [cytosol]. Transport of Ammonium ion (EC 3.2.1.18), no gene assigned.
- H+ [extracellular space] + Nisoldipine (M5) Glucuronide [extracellular space] => H+ [cytosol] + Nisoldipine (M5) Glucuronide [cytosol]. Glucuronate transport in via proton symport Nisoldipine (M5) Glucuronide, no gene assigned.
- Nisoldipine (M5) [cytosol] => Nisoldipine (M5) [extracellular space]. beta-glucuronidase reaction product export Nisoldipine (M5), no gene assigned.
- H+ [extracellular space] + Norverapamil Glucuronide [extracellular space] => H+ [cytosol] + Norverapamil Glucuronide [cytosol]. Glucuronate transport in via proton symport Norverapamil Glucuronide, no gene assigned.
- Norverapamil [cytosol] => Norverapamil [extracellular space]. beta-glucuronidase reaction product export Norverapamil, no gene assigned.
- N-Hydroxylated Phenacetin Glucuronide [extracellular space] + H+ [extracellular space] => N-Hydroxylated Phenacetin Glucuronide [cytosol] + H+ [cytosol]. Glucuronate transport in via proton symport N-Hydroxylated Phenacetin Glucuronide, no gene assigned.
- N-Hydroxylated Phenacetin [cytosol] => N-Hydroxylated Phenacetin [extracellular space]. beta-glucuronidase reaction product export N-Hydroxylated Phenacetin, no gene assigned.
- O2 [extracellular space] => O2 [cytosol]. O2 transport in via diffusion, no gene assigned.
- H+ [extracellular space] + O-Desmethylepigalantamine Glucuronide [extracellular space] => H+ [cytosol] + O-Desmethylepigalantamine Glucuronide [cytosol]. Glucuronate transport in via proton symport O-Desmethylepigalantamine Glucuronide, no gene assigned.
- O-Desmethylepigalantamine [cytosol] => O-Desmethylepigalantamine [extracellular space]. beta-glucuronidase reaction product export O-Desmethylepigalantamine, no gene assigned.
- H+ [extracellular space] + O-Desmethylgalantamine Glucuronide [extracellular space] => H+ [cytosol] + O-Desmethylgalantamine Glucuronide [cytosol]. Glucuronate transport in via proton symport O-Desmethylgalantamine Glucuronide, no gene assigned.
- O-Desmethylgalantamine [cytosol] => O-Desmethylgalantamine [extracellular space]. beta-glucuronidase reaction product export O-Desmethylgalantamine, no gene assigned.
- H+ [extracellular space] + Etravarine Monohydroxylated Glucuronide (M7) [extracellular space] => H+ [cytosol] + Etravarine Monohydroxylated Glucuronide (M7) [cytosol]. Glucuronate transport in via proton symport Etravarine Monohydroxylated Glucuronide (M7), no gene assigned.
- Etravarine Monohydroxylated (M1, M2, M3) [cytosol] => Etravarine Monohydroxylated (M1, M2, M3) [extracellular space]. beta-glucuronidase reaction product export Etravarine Monohydroxylated (M1  M2  M3), no gene assigned.
- H+ [extracellular space] + Phenobarbital O-Glucuronide [extracellular space] => H+ [cytosol] + Phenobarbital O-Glucuronide [cytosol]. Glucuronate transport in via proton symport Phenobarbital O-Glucuronide, no gene assigned.
- P-Hydroxyphenobarbital [cytosol] => P-Hydroxyphenobarbital [extracellular space]. beta-glucuronidase reaction product export P-Hydroxyphenobarbital, no gene assigned.
- ATP [cytosol] + H2O [cytosol] + Lead [cytosol] => ADP [cytosol] + H+ [cytosol] + Lead [extracellular space] + phosphate [cytosol]. Lead (Pb+2) ABC transporter, encoded by SAG0052_RS117370 or SAG0052_RS117335 or SAG0052_RS117345.
- H+ [extracellular space] + L-phenylalanine [extracellular space] <=> H+ [cytosol] + L-phenylalanine [cytosol]. L-phenylalanine reversible transport via proton symport, no gene assigned.
- H+ [extracellular space] + 3-(3-Hydroxyphenyl)Propionate Glucuronide [extracellular space] => H+ [cytosol] + 3-(3-Hydroxyphenyl)Propionate Glucuronide [cytosol]. Glucuronate transport in via proton symport 3-(3-Hydroxyphenyl)Propionate Glucuronide, no gene assigned.
- p-hydroxyphenylpropionic acid [cytosol] => p-hydroxyphenylpropionic acid [extracellular space]. beta-glucuronidase reaction product export 3-(3-hydroxyphenyl)propionate, no gene assigned.
- H+ [extracellular space] + Phenacetin Glucuronide [extracellular space] => H+ [cytosol] + Phenacetin Glucuronide [cytosol]. Glucuronate transport in via proton symport Phenacetin Glucuronide, no gene assigned.
- ATP [cytosol] + H2O [cytosol] + phosphate [extracellular space] => ADP [cytosol] + H+ [cytosol] + 2 phosphate [cytosol]. phosphate transport via ABC system (EC 3.6.3.27), encoded by (SAG0052_RS119240 or SAG0052_RS118455) and (SAG0052_RS119235 or SAG0052_RS118450) and (SAG0052_RS118445 or SAG0052_RS119230) and (SAG0052_RS119225 or SAG0052_RS118440 or SAG0052_RS119220).
- ATP [cytosol] + H2O [cytosol] + (R)-Pantothenate [extracellular space] => ADP [cytosol] + H+ [cytosol] + phosphate [cytosol] + (R)-Pantothenate [cytosol]. Pantothenate transport via ECF transporter, no gene assigned.
- H+ [extracellular space] + Probenecid Acyl Beta-D-Glucuronide [extracellular space] => H+ [cytosol] + Probenecid Acyl Beta-D-Glucuronide [cytosol]. Glucuronate transport in via proton symport Probenecid Acyl Beta-D-Glucuronide, no gene assigned.
- Probenecid [cytosol] => Probenecid [extracellular space]. beta-glucuronidase reaction product export Probenecid, no gene assigned.
- H+ [extracellular space] + Prontosil Glucuronide [extracellular space] => H+ [cytosol] + Prontosil Glucuronide [cytosol]. Glucuronate transport in via proton symport Prontosil Glucuronide, no gene assigned.
- Prontosil [cytosol] => Prontosil [extracellular space]. beta-glucuronidase reaction product export Prontosil, no gene assigned.
- H+ [extracellular space] + Propranolol Glucuronide [extracellular space] => H+ [cytosol] + Propranolol Glucuronide [cytosol]. Glucuronate transport in via proton symport Propranolol Glucuronide, no gene assigned.
- Propranolol [cytosol] => Propranolol [extracellular space]. beta-glucuronidase reaction product export Propranolol, no gene assigned.
- ATP [cytosol] + H2O [cytosol] + L-proline [extracellular space] => ADP [cytosol] + H+ [cytosol] + phosphate [cytosol] + L-proline [cytosol]. L-proline transport via ABC system, encoded by SAG0052_RS118630 or SAG0052_RS0111195.
- H+ [extracellular space] + Paroxetine Mii Glucuronide [extracellular space] => H+ [cytosol] + Paroxetine Mii Glucuronide [cytosol]. Glucuronate transport in via proton symport Paroxetine Mii Glucuronide, no gene assigned.
- Paroxetine Mii [cytosol] => Paroxetine Mii [extracellular space]. beta-glucuronidase reaction product export Paroxetine Mii, no gene assigned.
- H+ [extracellular space] + Paroxetine Mi Glucuronide [extracellular space] => H+ [cytosol] + Paroxetine Mi Glucuronide [cytosol]. Glucuronate transport in via proton symport Paroxetine Mi Glucuronide, no gene assigned.
- Paroxetine Mi [cytosol] => Paroxetine Mi [extracellular space]. beta-glucuronidase reaction product export Paroxetine Mi, no gene assigned.
- ATP [cytosol] + H2O [cytosol] + Putrescine [extracellular space] => ADP [cytosol] + H+ [cytosol] + phosphate [cytosol] + Putrescine [cytosol]. Putrescine-ABC transport (EC 3.6.3.31), encoded by SAG0052_RS121710 and SAG0052_RS121700 and unknown genes and SAG0052_RS121705 and SAG0052_RS121715 and unknown gene.
- H+ [extracellular space] + pitavastatin-glucuronide [extracellular space] => H+ [cytosol] + pitavastatin-glucuronide [cytosol]. Glucuronate transport in via proton symport pitavastatin-glucuronide, no gene assigned.
- pitavastatin [cytosol] => pitavastatin [extracellular space]. beta-glucuronidase reaction product export pitavastatin, no gene assigned.
- H+ [extracellular space] + pravastatin glucuronide [extracellular space] => H+ [cytosol] + pravastatin glucuronide [cytosol]. Glucuronate transport in via proton symport pravastatin glucuronide, no gene assigned.
- pravastatin [cytosol] => pravastatin [extracellular space]. beta-glucuronidase reaction product export pravastatin, no gene assigned.
- ATP [cytosol] + H2O [cytosol] + Ubiquinone-8 [extracellular space] => ADP [cytosol] + H+ [cytosol] + phosphate [cytosol] + Ubiquinone-8 [cytosol]. Ubiquinone-8 uptake via ABC transporter, no gene assigned.
- H+ [extracellular space] + Lactam N-Glucuronide Of R406 [extracellular space] => H+ [cytosol] + Lactam N-Glucuronide Of R406 [cytosol]. Glucuronate transport in via proton symport Lactam N-Glucuronide Of R406, no gene assigned.
- R406 [cytosol] => R406 [extracellular space]. beta-glucuronidase reaction product export R406, no gene assigned.
- H+ [extracellular space] + Glucuronide R529 [extracellular space] => H+ [cytosol] + Glucuronide R529 [cytosol]. Glucuronate transport in via proton symport Glucuronide R529, no gene assigned.
- R529 [cytosol] => R529 [extracellular space]. beta-glucuronidase reaction product export R529, no gene assigned.
- Regorafenib [cytosol] => Regorafenib [extracellular space]. beta-glucuronidase reaction product export regorafenib, no gene assigned.
- H+ [extracellular space] + Repaglinide Acyl-Beta-D-Glucuronide [extracellular space] => H+ [cytosol] + Repaglinide Acyl-Beta-D-Glucuronide [cytosol]. Glucuronate transport in via proton symport Repaglinide Acyl-Beta-D-Glucuronide, no gene assigned.
- Repaglinide [cytosol] => Repaglinide [extracellular space]. beta-glucuronidase reaction product export Repaglinide, no gene assigned.
- H+ [extracellular space] + Riboflavin [extracellular space] <=> H+ [cytosol] + Riboflavin [cytosol]. riboflavin transport in via proton symport reversible, encoded by SAG0052_RS116615.
- H+ [extracellular space] + SKF 104557 Carbamyl Glucuronide [extracellular space] => H+ [cytosol] + SKF 104557 Carbamyl Glucuronide [cytosol]. Glucuronate transport in via proton symport SKF 104557 Carbamyl Glucuronide, no gene assigned.
- SKF 104557 (N-Despropyl Ropinirole) [cytosol] => SKF 104557 (N-Despropyl Ropinirole) [extracellular space]. beta-glucuronidase reaction product export SKF 104557  (N-Despropyl Ropinirole), no gene assigned.
- H+ [extracellular space] + SKF 96990 Glucuronide [extracellular space] => H+ [cytosol] + SKF 96990 Glucuronide [cytosol]. Glucuronate transport in via proton symport SKF 96990 Glucuronide, no gene assigned.
- SKF 96990 [cytosol] => SKF 96990 [extracellular space]. beta-glucuronidase reaction product export SKF 96990, no gene assigned.
- H+ [extracellular space] + SKF 89124 Glucuronide [extracellular space] => H+ [cytosol] + SKF 89124 Glucuronide [cytosol]. Glucuronate transport in via proton symport SKF 89124 Glucuronide, no gene assigned.
- Hydroxy Ropinirole [cytosol] => Hydroxy Ropinirole [extracellular space]. beta-glucuronidase reaction product export Hydroxy Ropinirole, no gene assigned.
- H+ [extracellular space] + rosuvastatin-glucuronide [extracellular space] => H+ [cytosol] + rosuvastatin-glucuronide [cytosol]. Glucuronate transport in via proton symport rosuvastatin-glucuronide, no gene assigned.
- rosuvastatin [cytosol] => rosuvastatin [extracellular space]. beta-glucuronidase reaction product export rosuvastatin, no gene assigned.
- R-6-Hydroxywarfarin Glucuronate [extracellular space] + H+ [extracellular space] => R-6-Hydroxywarfarin Glucuronate [cytosol] + H+ [cytosol]. Glucuronate transport in via proton symport R-6-Hydroxywarfarin Glucuronate, no gene assigned.
- R-6-Hydroxywarfarin [cytosol] => R-6-Hydroxywarfarin [extracellular space]. beta-glucuronidase reaction product export R-6-Hydroxywarfarin, no gene assigned.
- R-7-Hydroxy Warfarin Glucuronate [extracellular space] + H+ [extracellular space] => R-7-Hydroxy Warfarin Glucuronate [cytosol] + H+ [cytosol]. Glucuronate transport in via proton symport R-7-Hydroxy Warfarin Glucuronate, no gene assigned.
- R-7-Hydroxywarfarin [cytosol] => R-7-Hydroxywarfarin [extracellular space]. beta-glucuronidase reaction product export R-7-Hydroxywarfarin, no gene assigned.
- R-8-Hydroxywarfarin Glucuronate [extracellular space] + H+ [extracellular space] => R-8-Hydroxywarfarin Glucuronate [cytosol] + H+ [cytosol]. Glucuronate transport in via proton symport R-8-Hydroxywarfarin Glucuronate, no gene assigned.
- R-8-Hydroxywarfarin [cytosol] => R-8-Hydroxywarfarin [extracellular space]. beta-glucuronidase reaction product export R-8-Hydroxywarfarin, no gene assigned.
- Phosphoenolpyruvate [cytosol] + Salicin [extracellular space] => Pyruvate [cytosol] + Salicin 6-phosphate [cytosol]. salicin transport via PEP:Pyr PTS, encoded by (SAG0052_RS113185 or SAG0052_RS115765) and unknown gene and (SAG0052_RS115765 or SAG0052_RS113185) and (SAG0052_RS113185 or SAG0052_RS115765) and SAG0052_RS113340.
- Phosphoenolpyruvate [cytosol] + D-glucitol [extracellular space] => Pyruvate [cytosol] + D-Sorbitol 6-phosphate [cytosol]. D sorbitol transport via PEPPyr PTS, encoded by unknown genes and SAG0052_RS113340.
- Sb-611855 (Intermediate Of M3) [cytosol] => Sb-611855 (Intermediate Of M3) [extracellular space]. beta-glucuronidase reaction product export Sb-611855 (Intermediate Of M3), no gene assigned.
- Sb_Y (Intermediate Of M4) [cytosol] => Sb_Y (Intermediate Of M4) [extracellular space]. beta-glucuronidase reaction product export Sb_Y (Intermediate Of M4), no gene assigned.
- H+ [extracellular space] + SCH 488128 [extracellular space] => H+ [cytosol] + SCH 488128 [cytosol]. Glucuronate transport in via proton symport SCH 488128, no gene assigned.
- H+ [extracellular space] + SCH 57871 Glucuronide [extracellular space] => H+ [cytosol] + SCH 57871 Glucuronide [cytosol]. Glucuronate transport in via proton symport SCH 57871 Glucuronide, no gene assigned.
- SCH 57871 [cytosol] => SCH 57871 [extracellular space]. beta-glucuronidase reaction product export SCH 57871, no gene assigned.
- H+ [extracellular space] + L-serine [extracellular space] <=> H+ [cytosol] + L-serine [cytosol]. L-serine reversible transport via proton symport, no gene assigned.
- H+ [extracellular space] + Nw 1689 Acyl Glucuronide [extracellular space] => H+ [cytosol] + Nw 1689 Acyl Glucuronide [cytosol]. Glucuronate transport in via proton symport Nw 1689 Acyl Glucuronide, no gene assigned.
- Nw 1689 (N-Dealkylated Safinamide) [cytosol] => Nw 1689 (N-Dealkylated Safinamide) [extracellular space]. beta-glucuronidase reaction product export Nw 1689 (N-Dealkylated Safinamide), no gene assigned.
- H+ [extracellular space] + Sulfathiazole Glucuronide [extracellular space] => H+ [cytosol] + Sulfathiazole Glucuronide [cytosol]. Glucuronate transport in via proton symport Sulfathiazole Glucuronide, no gene assigned.
- Sulfathiazole [cytosol] => Sulfathiazole [extracellular space]. beta-glucuronidase reaction product export Sulfathiazole, no gene assigned.
- H+ [extracellular space] + simvastatin-acyl-glucuronide [extracellular space] => H+ [cytosol] + simvastatin-acyl-glucuronide [cytosol]. Glucuronate transport in via proton symport simvastatin-acyl-glucuronide, no gene assigned.
- H+ [extracellular space] + 2-Sulfamoylacetylphenol Glucuronide [extracellular space] => H+ [cytosol] + 2-Sulfamoylacetylphenol Glucuronide [cytosol]. Glucuronate transport in via proton symport 2-Sulfamoylacetylphenol Glucuronide, no gene assigned.
- 2-Sulfamoylacetylphenol [cytosol] => 2-Sulfamoylacetylphenol [extracellular space]. beta-glucuronidase reaction product export 2-Sulfamoylacetylphenol, no gene assigned.
- simvastatin dihydroxy acid form [cytosol] => simvastatin dihydroxy acid form [extracellular space]. beta-glucuronidase reaction product export simvastatin dihydroxy acid form, no gene assigned.
- H+ [extracellular space] + SN38 glucuronide [extracellular space] => H+ [cytosol] + SN38 glucuronide [cytosol]. Glucuronate transport in via proton symport SN38 glucuronide, no gene assigned.
- SN-38 [cytosol] => SN-38 [extracellular space]. beta-glucuronidase reaction product export SN-38 (active metabolite of irinotecan), no gene assigned.
- H+ [extracellular space] + sulfate [extracellular space] <=> H+ [cytosol] + sulfate [cytosol]. sulfate transport in via proton symport, no gene assigned.
- ATP [cytosol] + H2O [cytosol] + Spermidine [extracellular space] => ADP [cytosol] + H+ [cytosol] + phosphate [cytosol] + Spermidine [cytosol]. spermidine transport via ABC system (EC 3.6.3.31), encoded by SAG0052_RS121700 and unknown genes and SAG0052_RS121710 and SAG0052_RS121715 and SAG0052_RS121705 and unknown gene.
- H+ [extracellular space] + Sulfinpyrazone Glucuronide [extracellular space] => H+ [cytosol] + Sulfinpyrazone Glucuronide [cytosol]. Glucuronate transport in via proton symport Sulfinpyrazone Glucuronide, no gene assigned.
- H+ [extracellular space] + Sulfinpyrazone Sulfone Glucuronide [extracellular space] => H+ [cytosol] + Sulfinpyrazone Sulfone Glucuronide [cytosol]. Glucuronate transport in via proton symport Sulfinpyrazone Sulfone Glucuronide, no gene assigned.
- Sulfinpyrazone Sulfone [cytosol] => Sulfinpyrazone Sulfone [extracellular space]. beta-glucuronidase reaction product export Sulfinpyrazone Sulfone, no gene assigned.
- Sulfinpyrazone [cytosol] => Sulfinpyrazone [extracellular space]. beta-glucuronidase reaction product export Sulfinpyrazone, no gene assigned.
- H+ [extracellular space] + Sitagliptin M3 (Ether Glucuronide Conjugate Of A Hydroxylated Derivative) [extracellular space] => H+ [cytosol] + Sitagliptin M3 (Ether Glucuronide Conjugate Of A Hydroxylated Derivative) [cytosol]. Glucuronate transport in via proton symport Sitagliptin M3 (Ether Glucuronide Conjugate Of A Hydroxylated Derivative), no gene assigned.
- H+ [extracellular space] + Sitagliptin M4 (N-Carbomyl Glucuronide Conjugate) [extracellular space] => H+ [cytosol] + Sitagliptin M4 (N-Carbomyl Glucuronide Conjugate) [cytosol]. Glucuronate transport in via proton symport Sitagliptin M4 (N-Carbomyl Glucuronide Conjugate), no gene assigned.
- Sitagliptin [cytosol] => Sitagliptin [extracellular space]. beta-glucuronidase reaction product export Sitagliptin, no gene assigned.
- Succinate [cytosol] <=> Succinate [extracellular space]. Succinate transport via diffusion, no gene assigned.
- Phosphoenolpyruvate [cytosol] + Sucrose [extracellular space] => Pyruvate [cytosol] + Sucrose 6-phosphate [cytosol]. sucrose transport via PEP:Pyr PTS (EC 2.7.1.69), encoded by SAG0052_RS113340 and SAG0052_RS111610 and unknown gene and SAG0052_RS111610.
- S-4-Hydroxywarfarin Glucuronate [extracellular space] + H+ [extracellular space] => S-4-Hydroxywarfarin Glucuronate [cytosol] + H+ [cytosol]. Glucuronate transport in via proton symport S-4-Hydroxywarfarin Glucuronate, no gene assigned.
- S-4-Hydroxywarfarin [cytosol] => S-4-Hydroxywarfarin [extracellular space]. beta-glucuronidase reaction product export S-4-Hydroxywarfarin, no gene assigned.
- S-6-Hydroxywarfarin Glucuronate [extracellular space] + H+ [extracellular space] => S-6-Hydroxywarfarin Glucuronate [cytosol] + H+ [cytosol]. Glucuronate transport in via proton symport S-6-Hydroxywarfarin Glucuronate, no gene assigned.
- S-6-Hydroxywarfarin [cytosol] => S-6-Hydroxywarfarin [extracellular space]. beta-glucuronidase reaction product export S-6-Hydroxywarfarin, no gene assigned.
- H+ [extracellular space] + N-(2-Methyl-3-Chlorophenyl)-Anthranilic Acid [extracellular space] => H+ [cytosol] + N-(2-Methyl-3-Chlorophenyl)-Anthranilic Acid [cytosol]. Glucuronate transport in via proton symport N-(2-Methyl-3-Chlorophenyl)-Anthranilic Acid, no gene assigned.
- H+ [extracellular space] + Troglitazone Glucuronide [extracellular space] => H+ [cytosol] + Troglitazone Glucuronide [cytosol]. Glucuronate transport in via proton symport Troglitazone Glucuronide, no gene assigned.
- Troglitazone [cytosol] => Troglitazone [extracellular space]. beta-glucuronidase reaction product export Troglitazone, no gene assigned.
- ATP [cytosol] + H2O [cytosol] + Thiamin [extracellular space] => ADP [cytosol] + H+ [cytosol] + phosphate [cytosol] + Thiamin [cytosol]. thiamine transport via ABC system, encoded by 1154808.3.1780.peg.
- H+ [extracellular space] + L-threonine [extracellular space] <=> H+ [cytosol] + L-threonine [cytosol]. L-threonine reversible transport via proton symport, no gene assigned.
- thiomethyl-sulphoxide-conjugate-acetaminophen [cytosol] => thiomethyl-sulphoxide-conjugate-acetaminophen [extracellular space]. beta-glucuronidase reaction product export thiomethyl-sulphoxide-conjugate-acetaminophen, no gene assigned.
- Tolfenamic Acid 1A [cytosol] => Tolfenamic Acid 1A [extracellular space]. beta-glucuronidase reaction product export Tolfenamic Acid 1A, no gene assigned.
- Tolfenamic Acid 1B [cytosol] => Tolfenamic Acid 1B [extracellular space]. beta-glucuronidase reaction product export Tolfenamic Acid 1B, no gene assigned.
- Tolfenamic Acid 1X [cytosol] => Tolfenamic Acid 1X [extracellular space]. beta-glucuronidase reaction product export Tolfenamic Acid 1X, no gene assigned.
- Tolfenamic Acid 2A [cytosol] => Tolfenamic Acid 2A [extracellular space]. beta-glucuronidase reaction product export Tolfenamic Acid 2A, no gene assigned.
- Tolfenamic Acid 2 [cytosol] => Tolfenamic Acid 2 [extracellular space]. beta-glucuronidase reaction product export Tolfenamic Acid 2, no gene assigned.
- Tolfenamic Acid 3 [cytosol] => Tolfenamic Acid 3 [extracellular space]. beta-glucuronidase reaction product export Tolfenamic Acid 3, no gene assigned.
- Tolfenamic Acid 4 [cytosol] => Tolfenamic Acid 4 [extracellular space]. beta-glucuronidase reaction product export Tolfenamic Acid 4, no gene assigned.
- H+ [extracellular space] + N-(2-Hydroxymethyl-3-Chlorophenyl)-Anthranilic Acid [extracellular space] => H+ [cytosol] + N-(2-Hydroxymethyl-3-Chlorophenyl)-Anthranilic Acid [cytosol]. Glucuronate transport in via proton symport N-(2-Hydroxymethyl-3-Chlorophenyl)-Anthranilic Acid, no gene assigned.
- H+ [extracellular space] + N-(2-Hydroxymethyl-3-Chloro-4-Hydroxyphenyl)-Anthranilic Acid [extracellular space] => H+ [cytosol] + N-(2-Hydroxymethyl-3-Chloro-4-Hydroxyphenyl)-Anthranilic Acid [cytosol]. Glucuronate transport in via proton symport N-(2-Hydroxymethyl-3-Chloro-4-Hydroxyphenyl)-Anthranilic Acid, no gene assigned.
- H+ [extracellular space] + N-(2-Formyl-3-Chlorophenyl) Anthranilic Acid [extracellular space] => H+ [cytosol] + N-(2-Formyl-3-Chlorophenyl) Anthranilic Acid [cytosol]. Glucuronate transport in via proton symport N-(2-Formyl-3-Chlorophenyl) Anthranilic Acid, no gene assigned.
- H+ [extracellular space] + Tolfenamic Acid M4A [extracellular space] => H+ [cytosol] + Tolfenamic Acid M4A [cytosol]. Glucuronate transport in via proton symport Tolfenamic Acid M4A, no gene assigned.
- H+ [extracellular space] + N-(2-Methyl-3- Chloro-4-Hydroxyphenyl)-Anthranilic Acid [extracellular space] => H+ [cytosol] + N-(2-Methyl-3- Chloro-4-Hydroxyphenyl)-Anthranilic Acid [cytosol]. Glucuronate transport in via proton symport N-(2-Methyl-3- Chloro-4-Hydroxyphenyl)-Anthranilic Acid, no gene assigned.
- H+ [extracellular space] + Tolfenamic Acid M5A [extracellular space] => H+ [cytosol] + Tolfenamic Acid M5A [cytosol]. Glucuronate transport in via proton symport Tolfenamic Acid M5A, no gene assigned.
- H+ [extracellular space] + Tolfenamic Acid M5B [extracellular space] => H+ [cytosol] + Tolfenamic Acid M5B [cytosol]. Glucuronate transport in via proton symport Tolfenamic Acid M5B, no gene assigned.
- H+ [extracellular space] + N-(2-Carboxy-3-Chlorophenyl)-Anthranilic Acid [extracellular space] => H+ [cytosol] + N-(2-Carboxy-3-Chlorophenyl)-Anthranilic Acid [cytosol]. Glucuronate transport in via proton symport N-(2-Carboxy-3-Chlorophenyl)-Anthranilic Acid, no gene assigned.
- H+ [extracellular space] + N-(2-Methyl-3-Chloro-4-Metoxyphenyl)-Anthranilic Acid [extracellular space] => H+ [cytosol] + N-(2-Methyl-3-Chloro-4-Metoxyphenyl)-Anthranilic Acid [cytosol]. Glucuronate transport in via proton symport N-(2-Methyl-3-Chloro-4-Metoxyphenyl)-Anthranilic Acid, no gene assigned.
- Tolfenamic Acid [cytosol] => Tolfenamic Acid [extracellular space]. beta-glucuronidase reaction product export Tolfenamic Acid, no gene assigned.
- H+ [extracellular space] + Telmisartan Glucuronide [extracellular space] => H+ [cytosol] + Telmisartan Glucuronide [cytosol]. Glucuronate transport in via proton symport Telmisartan Glucuronide, no gene assigned.
- Telmisartan [cytosol] => Telmisartan [extracellular space]. beta-glucuronidase reaction product export Telmisartan, no gene assigned.
- thiomethyl-conjugate-acetaminophen [cytosol] => thiomethyl-conjugate-acetaminophen [extracellular space]. beta-glucuronidase reaction product export thiomethyl-conjugate-acetaminophen, no gene assigned.
- H+ [extracellular space] + Tolcapone N-Acetyl Amino Glucuronide [extracellular space] => H+ [cytosol] + Tolcapone N-Acetyl Amino Glucuronide [cytosol]. Glucuronate transport in via proton symport Tolcapone N-Acetyl Amino Glucuronide, no gene assigned.
- Tolcapone N-Acetyl Amino Metabolite [cytosol] => Tolcapone N-Acetyl Amino Metabolite [extracellular space]. beta-glucuronidase reaction product export Tolcapone N-Acetyl Amino Metabolite, no gene assigned.
- H+ [extracellular space] + Tolcapone Amine Glucuronide [extracellular space] => H+ [cytosol] + Tolcapone Amine Glucuronide [cytosol]. Glucuronate transport in via proton symport Tolcapone Amine Glucuronide, no gene assigned.
- Tolcapone Amine Derivative [cytosol] => Tolcapone Amine Derivative [extracellular space]. beta-glucuronidase reaction product export Tolcapone Amine Derivative, no gene assigned.
- H+ [extracellular space] + Tolcapone 3-Beta-D-Glucuronide [extracellular space] => H+ [cytosol] + Tolcapone 3-Beta-D-Glucuronide [cytosol]. Glucuronate transport in via proton symport Tolcapone 3-Beta-D-Glucuronide, no gene assigned.
- Tolcapone [cytosol] => Tolcapone [extracellular space]. beta-glucuronidase reaction product export Tolcapone?è, no gene assigned.
- Tempol Hydroxylamine [cytosol] => Tempol Hydroxylamine [extracellular space]. beta-glucuronidase reaction product export Tempol Hydroxylamine, no gene assigned.
- H+ [extracellular space] + Tempol 1-O-Glucuronide And 4-O-Glucoside [extracellular space] => H+ [cytosol] + Tempol 1-O-Glucuronide And 4-O-Glucoside [cytosol]. Glucuronate transport in via proton symport Tempol 1-O-Glucuronide And 4-O-Glucoside, no gene assigned.
- H+ [extracellular space] + Tempol 4-O-Glucuronide [extracellular space] => H+ [cytosol] + Tempol 4-O-Glucuronide [cytosol]. Glucuronate transport in via proton symport Tempol 4-O-Glucuronide, no gene assigned.
- Tempol 4-O-Glucoside [cytosol] => Tempol 4-O-Glucoside [extracellular space]. beta-glucuronidase reaction product export Tempol 4-O-Glucoside, no gene assigned.
- Phosphoenolpyruvate [cytosol] + Trehalose [extracellular space] => Pyruvate [cytosol] + alpha,alpha-Trehalose 6-phosphate [cytosol]. trehalose transport via PEP:Pyr PTS (EC 2.7.1.69), encoded by unknown gene and SAG0052_RS120935 and SAG0052_RS120935 and SAG0052_RS113340.
- H+ [extracellular space] + L-tryptophan [extracellular space] <=> H+ [cytosol] + L-tryptophan [cytosol]. L-tryptophan reversible transport via proton symport, no gene assigned.
- H+ [extracellular space] + thiomethyl-sulphoxide-acetaminophen-glucuronide [extracellular space] => H+ [cytosol] + thiomethyl-sulphoxide-acetaminophen-glucuronide [cytosol]. Glucuronate transport in via proton symport thiomethyl-sulphoxide-acetaminophen-glucuronide, no gene assigned.
- H+ [extracellular space] + L-tyrosine [extracellular space] <=> H+ [cytosol] + L-tyrosine [cytosol]. L-tyrosine reversible transport via proton symport, no gene assigned.
- H+ [extracellular space] + uracil [extracellular space] => H+ [cytosol] + uracil [cytosol]. uracil transport in via proton symport, encoded by SAG0052_RS114580.
- ATP [cytosol] + H2O [cytosol] + L-valine [extracellular space] => ADP [cytosol] + H+ [cytosol] + phosphate [cytosol] + L-valine [cytosol]. L-valine transport via ABC system, encoded by 1154808.3.256_24.peg or 1154808.3.257_25.peg or 1154808.3.258_26.peg or 1154808.3.259_23.peg or 1154808.3.260_22.peg.
- L-valine [extracellular space] <=> L-valine [cytosol]. L-Valine Transport via Diffusion (Extracellular to Cytosol), encoded by 1154808.3.1233_29.peg.
- H+ [extracellular space] + L-valine [extracellular space] => H+ [cytosol] + L-valine [cytosol]. L valine transport in via proton symport, encoded by SAG0052_RS121175 or SAG0052_RS120430.
- Sodium [extracellular space] + L-valine [extracellular space] => Sodium [cytosol] + L-valine [cytosol]. L-Valine Transport in via Sodium Symport, encoded by 1154808.3.311_27.peg.
- H+ [extracellular space] + Xanthine [extracellular space] => H+ [cytosol] + Xanthine [cytosol]. xanthine transport in via proton symport, encoded by 1154808.3.69.peg.
- Chloride [extracellular space] <=> Chloride [cytosol]. Major Facilitator(MFS) TCDB:2.A.1.14.6, encoded by SAG0052_RS114760 or SAG0052_RS115565.
- 7-Aminoclonazepam [extracellular space] <=> 7-Aminoclonazepam [cytosol]. 7-Aminoclonazepam transport, reversible, hypothetical reaction, no gene assigned.
- 7-Amino Nitrozepam [extracellular space] <=> 7-Amino Nitrozepam [cytosol]. 7-Amino Nitrozepam transport, reversible, hypothetical reaction, no gene assigned.
- Clonazepam [extracellular space] <=> Clonazepam [cytosol]. Clonazepam transport, reversible, hypothetical reaction, no gene assigned.
- 1,4-Dihydroxy-2-naphthoate [extracellular space] <=> 1,4-Dihydroxy-2-naphthoate [cytosol]. Transport of 1,4-Dihydroxy-2-naphthoate, hypothetical reaction, no gene assigned.
- Nitrosochloramphenicol [extracellular space] <=> Nitrosochloramphenicol [cytosol]. Nitrosochloramphenicol transport, reversible, hypothetical reaction, no gene assigned.
- Nitrazepam, Benzalin, Neozepam [extracellular space] <=> Nitrazepam, Benzalin, Neozepam [cytosol]. Nitrazepam transport, reversible, hypothetical reaction, no gene assigned.
- Chloramphenicol [cytosol] => Chloramphenicol [extracellular space]. beta-glucuronidase reaction product export Chloramphenicol, no gene assigned.
- Chloramphenicol [extracellular space] <=> Chloramphenicol [cytosol]. Chloramphenicol transport, reversible, hypothetical reaction, no gene assigned.
- ATP [cytosol] + Cu2+ [extracellular space] + H2O [cytosol] => ADP [cytosol] + Cu2+ [cytosol] + H+ [cytosol] + phosphate [cytosol]. Copper transport via ABC system (EC 3.6.3.4), encoded by SAG0052_RS119855 or WP_001245437.1 or SAG0052_RS117335 or SAG0052_RS117345 or SAG0052_RS117370.
- ATP [cytosol] + Cu2+ [cytosol] + H2O [cytosol] => ADP [cytosol] + Cu2+ [extracellular space] + H+ [cytosol] + phosphate [cytosol]. Copper export via ATPase (EC 3.6.3, 3.6.3.4), encoded by WP_001245437.1 or SAG0052_RS117335 or SAG0052_RS119855 or SAG0052_RS117345 or SAG0052_RS117370.
- H+ [extracellular space] + Hesperetin 3-O-Glucuronide (Aglycone Of Hesperidin) [extracellular space] => H+ [cytosol] + Hesperetin 3-O-Glucuronide (Aglycone Of Hesperidin) [cytosol]. Glucuronate transport in via proton symport Hesperetin 3-O-Glucuronide (Aglycone Of Hesperidin), no gene assigned.
- Hesperetin 3-O-Glucuronide (Aglycone Of Hesperidin) [cytosol] => Hesperetin 3-O-Glucuronide (Aglycone Of Hesperidin) [extracellular space]. beta-glucuronidase reaction product export Hesperetin 3-O-Glucuronide (Aglycone Of Hesperidin), no gene assigned.
- H+ [extracellular space] + Hesperetin 7-O-Glucuronide (Aglycone Of Hesperidin) [extracellular space] => H+ [cytosol] + Hesperetin 7-O-Glucuronide (Aglycone Of Hesperidin) [cytosol]. Glucuronate transport in via proton symport Hesperetin 7-O-Glucuronide (Aglycone Of Hesperidin), no gene assigned.
- Hesperetin 7-O-Glucuronide (Aglycone Of Hesperidin) [cytosol] => Hesperetin 7-O-Glucuronide (Aglycone Of Hesperidin) [extracellular space]. beta-glucuronidase reaction product export Hesperetin 7-O-Glucuronide (Aglycone Of Hesperidin), no gene assigned.
- ATP [cytosol] + H2O [cytosol] + magnesium [extracellular space] => ADP [cytosol] + H+ [cytosol] + magnesium [cytosol] + phosphate [cytosol]. magnesium transport via ABC system (EC 3.6.3.2), no gene assigned.
- magnesium [cytosol] <=> magnesium [extracellular space]. magnesium transport in/out via permease (no H+), encoded by (QOR44_RS04195 or WP_000812121.1) or (SAG0052_RS113595 or SAG0052_RS111680 or SAG0052_RS115120).
- ATP [cytosol] + H2O [cytosol] + D-ribose [cytosol] => ADP [cytosol] + H+ [cytosol] + phosphate [cytosol] + D-ribose [extracellular space]. D-ribose transport out via ABC system, encoded by SAG0052_RS114080 and SAG0052_RS114070 and SAG0052_RS114065 and SAG0052_RS114075.
- ATP [cytosol] + H2O [cytosol] + D-ribose [extracellular space] => ADP [cytosol] + H+ [cytosol] + phosphate [cytosol] + D-ribose [cytosol]. D-ribose transport via ABC system (EC 3.6.3.17), encoded by SAG0052_RS114080 and SAG0052_RS114070 and SAG0052_RS114075 and SAG0052_RS114065.
- H+ [extracellular space] + N-(2-Methyl-3-Chloro-5-Hydroxyphenyl)-Anthranilic Acid [extracellular space] => H+ [cytosol] + N-(2-Methyl-3-Chloro-5-Hydroxyphenyl)-Anthranilic Acid [cytosol]. Glucuronate transport in via proton symport N-(2-Methyl-3-Chloro-5-Hydroxyphenyl)-Anthranilic Acid, no gene assigned.
- N-(2-Methyl-3-Chloro-5-Hydroxyphenyl)-Anthranilic Acid [cytosol] => N-(2-Methyl-3-Chloro-5-Hydroxyphenyl)-Anthranilic Acid [extracellular space]. beta-glucuronidase reaction product export N-(2-Methyl-3-Chloro-5-Hydroxyphenyl)-Anthranilic Acid, no gene assigned.